One subsystem of Lactobacillus pontis DSM 8475 (Tjmoutinho/Lactobacillus), a genome-scale metabolic model of Limosilactobacillus pontis DSM 8475: 6 reactions and 4 genes.
The model file names no subsystems; reactions are grouped by the subsystem or pathway that their identifiers have in BiGG, VMH, KEGG or MetaCyc, so a group may be only a fragment of its pathway.

- NAD + Glycerate <=> NADH + H+ + Tartronate semialdehyde in the cytosol. (R)-Glycerate:NAD+ oxidoreductase (EC 1.1.1.60), encoded by 1423794_._3_._peg_._1137 or 1423794_._3_._peg_._1137.
- NADP + Glycerate <=> NADPH + H+ + Tartronate semialdehyde in the cytosol. (R)-Glycerate:NADP+ oxidoreductase (EC 1.1.1.60), encoded by 1423794_._3_._peg_._1137 or 1423794_._3_._peg_._1137.
- NADP + Glycolate <=> NADPH + Glyoxalate + H+ in the cytosol. Glycolate:NADP+ oxidoreductase (EC 1.1.1.26, 1.1.1.79), encoded by 1423794_._3_._peg_._712 and 1423794_._3_._peg_._712.
- NAD + Glycolate <=> NADH + Glyoxalate + H+ in the cytosol. Glycolate:NAD+ oxidoreductase (EC 1.1.1.26, 1.1.1.29, 1.1.99.14), encoded by (1423794_._3_._peg_._712 and 1423794_._3_._peg_._712) or 1423794_._3_._peg_._712.
- NAD + Glycine + Tetrahydrofolate <=> NADH + CO2 + NH3 + 5-10-Methylenetetrahydrofolate in the cytosol. glycine synthase (EC 1.4.4.2, 1.8.1.4, 2.1.2.10), encoded by 1423794_._3_._peg_._1469.
- H+ + Hydroxypyruvate <=> CO2 + Glycolaldehyde in the cytosol. hydroxypyruvate carboxy-lyase (glycolaldehyde-forming) (EC 4.1.1.40), encoded by 1423794_._3_._peg_._1310.

Subsystem: Glyoxylate and dicarboxylate metabolism